# Cardiolipin Biosynthesis CL(18:2(9Z,12Z)/20:4(5Z,8Z,11Z,14Z)/18:4(6Z,9Z,12Z,15Z)/20:5(5Z,8Z,11Z,14Z,17Z)) (SMP0658216)

Organism: Rattus norvegicus
Category: Metabolite Pathway / Metabolic

## Summary
Cardiolipin (CL) is an important component of the inner mitochondrial membrane where it constitutes about 20% of the total lipid composition. It is essential for the optimal function of numerous enzymes that are involved in mitochondrial energy metabolism (Wikipedia). Cardiolipin biosynthesis occurs mainly in the mitochondria, but there also exists an alternative synthesis route for CDP-diacylglycerol that takes place in the endoplasmic reticulum. This second route may supplement this pathway. All membrane-localized enzymes are coloured dark green in the image. First, dihydroxyacetone phosphate (or glycerone phosphate) from glycolysis is used by the cytosolic enzyme glycerol-3-phosphate dehydrogenase [NAD(+)] to synthesize sn-glycerol 3-phosphate. Second, the mitochondrial outer membrane enzyme glycerol-3-phosphate acyltransferase esterifies an acyl-group to the sn-1 position of sn-glycerol 3-phosphate to form 1-acyl-sn-glycerol 3-phosphate (lysophosphatidic acid or LPA). Third, the enzyme 1-acyl-sn-glycerol-3-phosphate acyltransferase converts LPA into phosphatidic acid (PA or 1,2-diacyl-sn-glycerol 3-phosphate) by esterifying an acyl-group to the sn-2 position of the glycerol backbone. PA is then transferred to the inner mitochondrial membrane to continue cardiolipin synthesis. Fourth, magnesium-dependent phosphatidate cytidylyltransferase catalyzes the conversion of PA into CDP-diacylglycerol. Fifth, CDP-diacylglycerol--glycerol-3-phosphate 3-phosphatidyltransferase synthesizes phosphatidylglycerophosphate (PGP). Sixth, phosphatidylglycerophosphatase and protein-tyrosine phosphatase dephosphorylates PGP to form phosphatidylglycerol (PG). Last, cardiolipin synthase catalyzes the synthesis of cardiolipin by transferring a phosphatidyl group from a second CDP-diacylglycerol to PG. It requires a divalent metal cation cofactor.

## References
PMID 15057822, PMID 22673903, PMID 15489334, PMID 15632090